# Cardiolipin Biosynthesis CL(10:0/i-19:0/a-21:0/i-22:0) (SMP0256643)

Organism: Mus musculus
Category: Metabolite Pathway / Metabolic

## Summary
Cardiolipin (CL) is an important component of the inner mitochondrial membrane where it constitutes about 20% of the total lipid composition. It is essential for the optimal function of numerous enzymes that are involved in mitochondrial energy metabolism (Wikipedia). Cardiolipin biosynthesis occurs mainly in the mitochondria, but there also exists an alternative synthesis route for CDP-diacylglycerol that takes place in the endoplasmic reticulum. This second route may supplement this pathway. All membrane-localized enzymes are coloured dark green in the image. First, dihydroxyacetone phosphate (or glycerone phosphate) from glycolysis is used by the cytosolic enzyme glycerol-3-phosphate dehydrogenase [NAD(+)] to synthesize sn-glycerol 3-phosphate. Second, the mitochondrial outer membrane enzyme glycerol-3-phosphate acyltransferase esterifies an acyl-group to the sn-1 position of sn-glycerol 3-phosphate to form 1-acyl-sn-glycerol 3-phosphate (lysophosphatidic acid or LPA). Third, the enzyme 1-acyl-sn-glycerol-3-phosphate acyltransferase converts LPA into phosphatidic acid (PA or 1,2-diacyl-sn-glycerol 3-phosphate) by esterifying an acyl-group to the sn-2 position of the glycerol backbone. PA is then transferred to the inner mitochondrial membrane to continue cardiolipin synthesis. Fourth, magnesium-dependent phosphatidate cytidylyltransferase catalyzes the conversion of PA into CDP-diacylglycerol. Fifth, CDP-diacylglycerol--glycerol-3-phosphate 3-phosphatidyltransferase synthesizes phosphatidylglycerophosphate (PGP). Sixth, phosphatidylglycerophosphatase and protein-tyrosine phosphatase dephosphorylates PGP to form phosphatidylglycerol (PG). Last, cardiolipin synthase catalyzes the synthesis of cardiolipin by transferring a phosphatidyl group from a second CDP-diacylglycerol to PG. It requires a divalent metal cation cofactor.

## Reactions among these elements
1. Dihydroxyacetone phosphate + NADH => Glycerol 3-phosphate + NAD; catalyst: Glycerol-3-phosphate dehydrogenase [NAD(+)], cytoplasmic (Gpd1)
2. Decanoyl-CoA + Glycerol 3-phosphate => Coenzyme A + LysoPA(10:0/0:0); catalyst: Glycerol-3-phosphate acyltransferase (Gpam), glycerol-3-phosphate acyltransferase
3. LysoPA(10:0/0:0) + Isononadecanoyl-CoA => Coenzyme A + PA(10:0/i-19:0); catalyst: 1-Acyl-sn-glycerol-3-phosphate acyltransferase epsilon

## Proteins
Glycerol-3-phosphate dehydrogenase [NAD(+)], cytoplasmic (Gpd1, P13707); Glycerol-3-phosphate dehydrogenase [NAD(+)], cytoplasmic (Gpd1, Q5DTS5); 1-Acyl-sn-glycerol-3-phosphate acyltransferase epsilon (Agpat5, Q9D1E8); 1-acyl-sn-glycerol-3-phosphate acyltransferase epsilon (Agpat5, Q8CGN6); Phosphatidate cytidylyltransferase 2 (Cds2, Q99L43); Phosphatidate cytidylyltransferase 2 (Cds2, Q6NSU1); CDP-diacylglycerol--glycerol-3-phosphate 3-phosphatidyltransferase, mitochondrial (Pgs1, Q8BHF7); CDP-diacylglycerol--glycerol-3-phosphate 3-phosphatidyltransferase, mitochondrial (Pgs1, Q8R4R7); Phosphatidylglycerophosphatase and protein-tyrosine phosphatase 1 (Ptpmt1, Q66GT5); Phosphatidylglycerophosphatase and protein-tyrosine phosphatase 1 (Ptpmt1, Q9D622); Glycerol-3-phosphate acyltransferase; Cardiolipin synthase

## Genes in the diagram
Gpam, Crls1

## Metabolites
CDP-DG(a-21:0/i-22:0); Coenzyme A; Cytidine monophosphate; Cytidine triphosphate; Decanoyl-CoA; Dihydroxyacetone phosphate; Glycerol 3-phosphate; Hydrogen Ion; Isononadecanoyl-CoA; LysoPA(10:0/0:0); NAD; NADH; PA(10:0/i-19:0); PG(16:0/16:0); PGP(10:0/i-19:0); Phosphate; Pyrophosphate; Water

## References
PMID 3027100, PMID 3755721, PMID 3015943, PMID 1721057, PMID 16682971, PMID 16141072